AGORA2 Acinetobacter pittii D499: Benzoate degradation
Organism: Acinetobacter pittii D499
17 reactions and 25 genes.

reaction | equation | compartment | EC | gene rule | PMID
2-Oxo-2,5-dihydrofuran-5-acetate delta3-delat2-isomerase | Muconolactone <=> 5-Oxo-4,5-dihydrofuran-2-acetate | cytosol | 5.3.3.4 | KOO_RS0109295 | -
3-oxoadipate enol-lactone hydrolase | 5-Oxo-4,5-dihydrofuran-2-acetate + H2O => 3-Oxoadipate + H+ | cytosol | 3.1.1.24 | KOO_RS0109270 or KOO_RS0109095 | -
protocatechuate 3,4-dioxygenase | Protocatechuate + O2 => 3-Carboxy-cis,cis-muconate + 2 H+ | cytosol | 1.13.11.3 | KOO_RS0109115 or KOO_RS0109110 | -
2-Carboxy-2,5-dihydro-5-oxofuran-2-acetate lyase (decyclizing) | 2-Carboxy-2,5-dihydro-5-oxofuran-2-acetate <=> 3-Carboxy-cis,cis-muconate + H+ | cytosol | 5.5.1.2 | WP_002121047.1 or KOO_RS0109090 | -
3-oxoadipyl-CoA thiolase | CoA + 3-Oxoadipyl-CoA => Acetyl-CoA + Succinyl-CoA | cytosol | 2.3.1.174 | - | -
benzoate 1,2-dioxygenase | benzoate + H+ + NADH + O2 => cis-1,2-dihydroxycyclohexa-3,5-diene-1-carboxylate + NAD+ | cytosol | 1.14.12.10 | (KOO_RS0110475 or KOO_RS0113210) or (KOO_RS0109225 or KOO_RS0113205 or KOO_RS0110470) | -
1,2-dihydrodihydroxybenzoate dehydrogenase | cis-1,2-dihydroxycyclohexa-3,5-diene-1-carboxylate + NAD+ => Catechol + CO2 + H+ + NADH | cytosol | 1.3.1.25 | KOO_RS0113220 or (KOO_RS0110435 or WP_002113769.1) | -
catechol 1,2-dioxygenase | Catechol + O2 => cis,cis-Muconate + H+ | cytosol | 1.13.11.1 | (KOO_RS0109290 or WP_019767739.1) or (KOO_RS0109290 or WP_019767739.1) | -
muconate cycloisomerase | cis,cis-Muconate + H+ <=> mucolactone | cytosol | 5.5.1.1 | KOO_RS0109300 | -
Benzoate 1,2-dioxygenase, NADP | benzoate + H+ + NADPH + O2 => cis-1,2-dihydroxycyclohexa-3,5-diene-1-carboxylate + NADP+ | cytosol | 1.14.12.10 | (KOO_RS0110475 or KOO_RS0113210) or (KOO_RS0110470 or KOO_RS0113205 or KOO_RS0109225) | -
benzoylformate carboxy-lyase | Benzoylformate + H+ <=> Benzaldehyde + CO2 | cytosol | - | KOO_RS0115485 | -
4-carboxymuconolactone decarboxylase | 2-Carboxy-2,5-dihydro-5-oxofuran-2-acetate + H+ => 5-Oxo-4,5-dihydrofuran-2-acetate + CO2 | cytosol | 4.1.1.44 | (WP_002118157.1 or WP_000997505.1 or KOO_RS0109105 or KOO_RS0106735) or WP_002118549.1 | -
catechol:oxygen 1,2-oxidoreductase | 3-Chlorocatechol + O2 <=> 2-Chloro-cis,cis-muconate + 2 H+ | cytosol | - | WP_019767739.1 or KOO_RS0109290 | -
catechol:oxygen 1,2-oxidoreductase | O2 + 3,4,6-Trichlorocatechol <=> 2 H+ + 2,3,5-Trichloro-cis,cis-muconate | cytosol | - | WP_019767739.1 or KOO_RS0109290 | -
catechol 1,2-dioxygenase | 4-Chlorocatechol + O2 <=> 3-Chloro-cis,cis-muconate + 2 H+ | cytosol | - | KOO_RS0109290 or WP_019767739.1 | -
4-hydroxy-3-polyprenylbenzoate carboxy-lyase | 2-Polyprenylphenol + CO2 <=> 4-Hydroxy-3-polyprenylbenzoate + H+ | cytosol | - | WP_002116631.1 | -
4-Oxalocrotonate decarboxylase | H2O + H+ + 4-Oxalocrotonate <=> 4-Hydroxy-2-oxopentanoate + CO2 | cytosol | - | WP_002116631.1 | -